Valine, leucine and isoleucine degradation - Candidatus Arthromitus sp. SFB-mouse-Yit
KEGG pathway asm00280
Organism: Candidatus Arthromitus sp. SFB-mouse-Yit (Prokaryotes > Bacteria > Clostridia > Neoarthromitus)
The steps and any description are KEGG's general ones. This genome's genes are matched to them by orthology.
Class: Metabolism > Amino acid metabolism

[Reactions]
* L-Leucine <=> 4-Methyl-2-oxopentanoate. L-Leucine + 2-Oxoglutarate <=> 4-Methyl-2-oxopentanoate + L-Glutamate (R01090, EC 2.6.1.42). Catalysed by branched-chain amino acid aminotransferase: ilvE1 (MOUSESFB_0510), ilvE1 (MOUSESFB_0526).
* (S)-Methylmalonate semialdehyde => Methylmalonate. (S)-Methylmalonate semialdehyde + NAD+ + H2O <=> Methylmalonate + NADH + H+ (R03869, EC 1.2.1.3). Catalysed by aldehyde dehydrogenase (NAD+): ywdH (MOUSESFB_0206).
* L-Valine <=> 3-Methyl-2-oxobutanoic acid. L-Valine + 2-Oxoglutarate <=> 3-Methyl-2-oxobutanoic acid + L-Glutamate (R01214, EC 2.6.1.42). Catalysed by branched-chain amino acid aminotransferase: ilvE1.
* L-Isoleucine <=> (S)-3-Methyl-2-oxopentanoic acid. L-Isoleucine + 2-Oxoglutarate <=> (S)-3-Methyl-2-oxopentanoic acid + L-Glutamate (R02199, EC 2.6.1.42). Catalysed by branched-chain amino acid aminotransferase: ilvE1.
